Non-homologous end-joining - Granulicella sp. 5B5
KEGG pathway grb03450
Organism: Granulicella sp. 5B5 (Prokaryotes > Bacteria > Acidobacteriota > Granulicella)
Projected from a reference pathway through KEGG orthologs, so not all of it need apply to this organism.
Only part of this genome's gene assignments is listed here.
Class: Genetic Information Processing > Replication and repair

Nonhomologous end joining (NHEJ) eliminates DNA double-strand breaks (DSBs) by direct ligation. NHEJ involves binding of the KU heterodimer to double-stranded DNA ends, recruitment of DNA-PKcs (MRX complex in yeast), processing of ends, and recruitment of the DNA ligase IV (LIG4)-XRCC4 complex, which brings about ligation. A recent study shows that bacteria accomplish NHEJ using just two proteins (Ku and DNA ligase), whereas eukaryotes require many factors. NHEJ repairs DSBs at all stages of the cell cycle, bringing about the ligation of two DNA DSBs without the need for sequence homology, and so is error-prone.

Genes
GOB94_03700: hypothetical protein [K01971; EC 6.5.1.1]
